Path2Models BMID000000140334: Zeatin biosynthesis
Organism: Gluconacetobacter xylinus (strain NBRC 3288 / BCRC 11682 / LMG 1693)
1 reaction and 1 gene.
The model assigns no subsystems; reactions are grouped by the KEGG pathway of their KEGG reaction, so a group may be only a fragment of its pathway. Arrows are two-way because the pipeline did not curate directions.

1. delta2-isopentenyl-diphosphate:tRNA isopentenyltransferase, EC 2.5.1.75, 2.5.1.8
   Dimethylallyl diphosphate + polynucleotide <=> diphosphate(3-) + tRNA containing 6-isopentenyladenosine  (intracellular)
   Genes: GLX_16860
   KEGG R01122